CoA synthesis in Pseudobutyrivibrio ruminis AD2017
Subsystem of AGORA 1.03 Pseudobutyrivibrio ruminis AD2017, a genome-scale metabolic model of Pseudobutyrivibrio ruminis AD2017. It holds 11 reactions and 9 genes.

- apoprotein + Coenzyme A → acyl carrier protein + proton + adenosine 3,5-bismonophosphate(4-) in the cytosol. acyl-carrier protein synthase (EC 2.7.8.7), encoded by g.208698.CDS.1048.
- 2-Dehydropantoate ⇌ 3-methyl-2-oxobutanoate + formaldehyde in the cytosol. 2 dehydropantoate formaldehyde lyase 3 methyl 2 oxobutanoate forming, encoded by g.208698.CDS.270.
- 3-methyl-2-oxobutanoate + Water + 5,10-Methylenetetrahydrofolate → 2-Dehydropantoate + 5,6,7,8-Tetrahydrofolate in the cytosol. 3-methyl-2-oxobutanoate hydroxymethyltransferase (EC 2.1.2.11), encoded by g.208698.CDS.164 or g.208698.CDS.270.
- 2-Dehydropantoate + proton + Nicotinamide adenine dinucleotide phosphate - reduced ⇌ Nicotinamide adenine dinucleotide phosphate + (R)-Pantoate in the cytosol. 2 dehydropantoate 2 reductase, encoded by g.208698.CDS.598.
- beta-alanine + ATP + (R)-Pantoate → AMP + proton + (R)-Pantothenate + Diphosphate in the cytosol. pantothenate synthase (EC 6.3.2.1), encoded by g.208698.CDS.284.
- ATP + (R)-Pantothenate → D-4-Phosphopantothenate + ADP + proton in the cytosol. Pantothenate Kinase (EC 2.7.1.33), encoded by g.208698.CDS.1727.
- D-4-Phosphopantothenate + ATP + L-cysteine → N-((R)-4-Phosphopantothenoyl)-L-cysteine + AMP + proton + Diphosphate in the cytosol. Phosphopantothenate-Cysteine Ligase (EC 6.3.2, 6.3.2.5), encoded by g.208698.CDS.1060.
- N-((R)-4-Phosphopantothenoyl)-L-cysteine + proton → carbon dioxide + Pantetheine 4-phosphate in the cytosol. Phosphopantothenoylcysteine Decarboxylase (EC 4.1.1.36), encoded by g.208698.CDS.1060 and g.208698.CDS.1060.
- ATP + proton + Pantetheine 4-phosphate → Dephospho-CoA + Diphosphate in the cytosol. Phosphopantetheine Adenylyltransferase (Ec 2.7.7.3), encoded by g.208698.CDS.748.
- ATP + Dephospho-CoA → ADP + Coenzyme A + proton in the cytosol. Dephospho Coenzyme A Kinase (EC 2.7.1.24), encoded by g.208698.CDS.623.
- D-4-Phosphopantothenate + CTP + L-cysteine → N-((R)-4-Phosphopantothenoyl)-L-cysteine + CMP + proton + Diphosphate in the cytosol. (R)-4-Phosphopantothenate:L-Cysteine Ligase Ec:6.3.2.5, encoded by g.208698.CDS.1060.